# Biosynthesis of secondary metabolites - Billgrantia antri (part 2 of 3)
KEGG pathway hsv01110
Organism: Billgrantia antri (Prokaryotes > Bacteria > other Gammaproteobacteria > Billgrantia)
Derived from the reference map by orthology, which does not show that the pathway is active here.

C10-C20 isoprenoid biosynthesis, bacteria (module M00364, complete in this genome):
1. Dimethylallyl diphosphate + Isopentenyl diphosphate <=> Geranyl diphosphate. Dimethylallyl diphosphate + Isopentenyl diphosphate <=> Diphosphate + Geranyl diphosphate (R01658, EC 2.5.1.1). Catalysed by geranylgeranyl diphosphate synthase, type II: HNO53_00430, HNO53_17290.
2. Geranyl diphosphate + Isopentenyl diphosphate <=> trans,trans-Farnesyl diphosphate. Geranyl diphosphate + Isopentenyl diphosphate <=> Diphosphate + trans,trans-Farnesyl diphosphate (R02003, EC 2.5.1.10). Catalysed by geranylgeranyl diphosphate synthase, type II: HNO53_00430, HNO53_17290.
3. trans,trans-Farnesyl diphosphate + Isopentenyl diphosphate <=> Geranylgeranyl diphosphate. trans,trans-Farnesyl diphosphate + Isopentenyl diphosphate <=> Diphosphate + Geranylgeranyl diphosphate (R02061, EC 2.5.1.29). Catalysed by geranylgeranyl diphosphate synthase, type II: HNO53_00430, HNO53_17290.

Cysteine biosynthesis, serine => cysteine (module M00021, complete in this genome):
1. L-Serine <=> O-Acetyl-L-serine. L-Serine + Acetyl-CoA <=> O-Acetyl-L-serine + CoA (R00586, EC 2.3.1.30). Catalysed by serine O-acetyltransferase: cysE (HNO53_17960).
2. O-Acetyl-L-serine + Hydrogen sulfide <=> L-Cysteine. O-Acetyl-L-serine + Hydrogen sulfide <=> L-Cysteine + Acetate (R00897, EC 2.5.1.47). Catalysed by cysteine synthase: cysK (HNO53_12015).

Lysine biosynthesis, DAP aminotransferase pathway, aspartate => lysine (module M00527, partly present):
1. L-Aspartate <=> 4-Phospho-L-aspartate. Reaction R00480 (HNO53_02725, HNO53_20125), as in step 1 of module M00018.
2. 4-Phospho-L-aspartate <=> L-Aspartate 4-semialdehyde. Reaction R02291 (asd), as in step 2 of module M00018.
3. L-Aspartate 4-semialdehyde <=> (2S,4S)-4-Hydroxy-2,3,4,5-tetrahydrodipicolinate. L-Aspartate 4-semialdehyde + Pyruvate <=> (2S,4S)-4-Hydroxy-2,3,4,5-tetrahydrodipicolinate + H2O (R10147, EC 4.3.3.7). Catalysed by 4-hydroxy-tetrahydrodipicolinate synthase: dapA (HNO53_01235), HNO53_04175.
4. (2S,4S)-4-Hydroxy-2,3,4,5-tetrahydrodipicolinate <=> 2,3,4,5-Tetrahydrodipicolinate. 2,3,4,5-Tetrahydrodipicolinate + NAD+ + H2O <=> (2S,4S)-4-Hydroxy-2,3,4,5-tetrahydrodipicolinate + NADH + H+ (R04198, EC 1.17.1.8). Catalysed by 4-hydroxy-tetrahydrodipicolinate reductase: dapB (HNO53_20040). Alternatively: 2,3,4,5-Tetrahydrodipicolinate + NADP+ + H2O <=> (2S,4S)-4-Hydroxy-2,3,4,5-tetrahydrodipicolinate + NADPH + H+ (R04199, EC 1.17.1.8). Catalysed by 4-hydroxy-tetrahydrodipicolinate reductase: dapB.
5. 2,3,4,5-Tetrahydrodipicolinate <=> LL-2,6-Diaminoheptanedioate. Reaction R07613. No gene is listed for this step.
6. LL-2,6-Diaminoheptanedioate <=> meso-2,6-Diaminoheptanedioate (R02735, EC 5.1.1.7). Catalysed by diaminopimelate epimerase: dapF (HNO53_20215).
7. meso-2,6-Diaminoheptanedioate <=> L-Lysine. meso-2,6-Diaminoheptanedioate <=> L-Lysine + CO2 (R00451, EC 4.1.1.20). Catalysed by diaminopimelate decarboxylase: lysA (HNO53_20210).

Glyoxylate cycle (module M00012, partly present):
1. Acetyl-CoA + Oxaloacetate <=> Citrate. Citrate + CoA <=> Acetyl-CoA + H2O + Oxaloacetate (R00351, EC 2.3.3.1, 2.3.3.5). Catalysed by citrate synthase: gltA (HNO53_07160); 2-methylcitrate synthase: prpC (HNO53_14830).
2. Citrate <=> cis-Aconitate. Citrate <=> cis-Aconitate + H2O (R01325, EC 4.2.1.3). Catalysed by aconitate hydratase: acnA (HNO53_02335), HNO53_07695; aconitate hydratase 2 / 2-methylisocitrate dehydratase: acnB (HNO53_11220).
3. cis-Aconitate <=> Isocitrate. Isocitrate <=> cis-Aconitate + H2O (R01900, EC 4.2.1.3). Catalysed by aconitate hydratase: acnA, HNO53_07695; aconitate hydratase 2 / 2-methylisocitrate dehydratase: acnB.
4. Isocitrate <=> Glyoxylate. Reaction R00479. No gene is listed for this step.
5. Acetyl-CoA + Glyoxylate <=> (S)-Malate. (S)-Malate + CoA <=> Acetyl-CoA + H2O + Glyoxylate (R00472, EC 2.3.3.9). Catalysed by malate synthase: HNO53_20380.
6. (S)-Malate <=> Oxaloacetate. (S)-Malate + NAD+ <=> Oxaloacetate + NADH + H+ (R00342, EC 1.1.1.37). Catalysed by malate dehydrogenase: HNO53_15590.

Trehalose biosynthesis, D-glucose-1P => trehalose (module M00565, partly present):
1. D-Glucose 1-phosphate <=> ADP-glucose. Reaction R00948. No gene is listed for this step.
2. ADP-glucose <=> Amylose. ADP-glucose + Amylose <=> ADP + Amylose (R02421, EC 2.4.1.21). Catalysed by starch synthase: glgA (HNO53_16230).
3. Amylose <=> Starch (R02110, EC 2.4.1.18). Catalysed by 1,4-alpha-glucan branching enzyme: glgB (HNO53_16260).
4. Starch <=> Maltodextrin. Starch + n H2O <=> (n+1) Maltodextrin (R11261, EC 3.2.1.68). Catalysed by isoamylase: glgX (HNO53_16255).
5. Maltodextrin <=> 1-alpha-D-[(1->4)-alpha-D-Glucosyl](n-1)-alpha-D-glucopyranoside (R01824, EC 5.4.99.15). Catalysed by (1->4)-alpha-D-glucan 1-alpha-D-glucosylmutase: treY (HNO53_16245).
6. 1-alpha-D-[(1->4)-alpha-D-Glucosyl](n-1)-alpha-D-glucopyranoside <=> alpha,alpha-Trehalose. 1-alpha-D-[(1->4)-alpha-D-Glucosyl](n-1)-alpha-D-glucopyranoside + H2O <=> alpha,alpha-Trehalose + Maltodextrin (R11256, EC 3.2.1.141). Catalysed by maltooligosyltrehalose trehalohydrolase: treZ (HNO53_16235).

Ornithine-ammonia cycle (module M00978, partly present):
1. Ammonia <=> L-Glutamine. ATP + L-Glutamate + Ammonia <=> ADP + Orthophosphate + L-Glutamine (R00253, EC 6.3.1.2). Catalysed by glutamine synthetase: glnA (HNO53_01630), HNO53_14040, HNO53_14075, HNO53_17070.
2. L-Glutamine <=> Carbamoyl phosphate. 2 ATP + L-Glutamine + HCO3- + H2O <=> 2 ADP + Orthophosphate + L-Glutamate + Carbamoyl phosphate (R00575, EC 6.3.5.5). Catalysed by carbamoyl-phosphate synthase large subunit: carB (HNO53_20020); carbamoyl-phosphate synthase small subunit: carA (HNO53_20035).
3. Carbamoyl phosphate <=> L-Citrulline. Carbamoyl phosphate + L-Ornithine <=> Orthophosphate + L-Citrulline (R01398, EC 2.1.3.3). Catalysed by ornithine carbamoyltransferase: argF (HNO53_12415).
4. L-Citrulline <=> N-(L-Arginino)succinate. ATP + L-Citrulline + L-Aspartate <=> AMP + Diphosphate + N-(L-Arginino)succinate (R01954, EC 6.3.4.5). Catalysed by argininosuccinate synthase: HNO53_12395.
5. N-(L-Arginino)succinate <=> L-Arginine. N-(L-Arginino)succinate <=> Fumarate + L-Arginine (R01086, EC 4.3.2.1). Catalysed by argininosuccinate lyase: argH (HNO53_20200).
6. L-Arginine <=> CO2 + Ammonia. Reaction R13308. No gene is listed for this step.

Staphyloferrin B biosynthesis, L-serine => staphyloferrin B (module M00875, partly present):
1. L-Serine <=> O-Phospho-L-serine. Reaction R12344. No gene is listed for this step.
2. O-Phospho-L-serine <=> N-[(2S)-2-Amino-2-carboxyethyl]-L-glutamate. Reaction R11705. No gene is listed for this step.
3. N-[(2S)-2-Amino-2-carboxyethyl]-L-glutamate <=> L-2,3-Diaminopropanoate. Reaction R11655. No gene is listed for this step.
4. L-2,3-Diaminopropanoate + Citrate <=> 2-[(L-Alanin-3-ylcarbamoyl)methyl]-2-hydroxybutanedioate. ATP + L-2,3-Diaminopropanoate + Citrate <=> AMP + Diphosphate + 2-[(L-Alanin-3-ylcarbamoyl)methyl]-2-hydroxybutanedioate (R12308, EC 6.3.2.54). Catalysed by L-2,3-diaminopropanoate---citrate ligase: HNO53_08390.
5. 2-[(L-Alanin-3-ylcarbamoyl)methyl]-2-hydroxybutanedioate <=> 2-[(2-Aminoethylcarbamoyl)methyl]-2-hydroxybutanedioate. 2-[(L-Alanin-3-ylcarbamoyl)methyl]-2-hydroxybutanedioate <=> 2-[(2-Aminoethylcarbamoyl)methyl]-2-hydroxybutanedioate + CO2 (R12309, EC 4.1.1.117). Catalysed by 2-[(L-alanin-3-ylcarbamoyl)methyl]-2-hydroxybutanedioate decarboxylase: HNO53_08405.
6. 2-[(2-Aminoethylcarbamoyl)methyl]-2-hydroxybutanedioate <=> 2-[(L-Alanin-3-ylcarbamoyl)methyl]-3-(2-aminoethylcarbamoyl)-2-hydroxypropanoate. ATP + 2-[(2-Aminoethylcarbamoyl)methyl]-2-hydroxybutanedioate + L-2,3-Diaminopropanoate <=> AMP + Diphosphate + 2-[(L-Alanin-3-ylcarbamoyl)methyl]-3-(2-aminoethylcarbamoyl)-2-hydroxypropanoate (R12311, EC 6.3.2.55). Catalysed by 2-[(L-alanin-3-ylcarbamoyl)methyl]-3-(2-aminoethylcarbamoyl)-2-hydroxypropanoate/diaminobutyryl-citryl-ethanolamine synthase: HNO53_08395.
7. 2-[(L-Alanin-3-ylcarbamoyl)methyl]-3-(2-aminoethylcarbamoyl)-2-hydroxypropanoate <=> Staphyloferrin B. ATP + 2-[(L-Alanin-3-ylcarbamoyl)methyl]-3-(2-aminoethylcarbamoyl)-2-hydroxypropanoate + 2-Oxoglutarate <=> AMP + Diphosphate + Staphyloferrin B (R12312, EC 6.3.2.56). Catalysed by staphyloferrin B/achromobactin synthase: HNO53_08410.

Phenylalanine biosynthesis, chorismate => phenylpyruvate => phenylalanine (module M00024, partly present):
1. Chorismate <=> Prephenate (R01715, EC 5.4.99.5). Catalysed by chorismate mutase: aroQ (HNO53_03525); chorismate mutase / prephenate dehydratase: pheA (HNO53_09110).
2. Prephenate <=> Phenylpyruvate. Prephenate <=> Phenylpyruvate + H2O + CO2 (R01373, EC 4.2.1.51). Catalysed by chorismate mutase / prephenate dehydratase: pheA.
3. Phenylpyruvate <=> L-Phenylalanine. L-Phenylalanine + 2-Oxoglutarate <=> Phenylpyruvate + L-Glutamate (R00694, EC 2.6.1.1, 2.6.1.9). Catalysed by aspartate aminotransferase: HNO53_13150; histidinol-phosphate aminotransferase: HNO53_10855, HNO53_19775.

Lutein biosynthesis, plants, lycopene => lutein (module M01040, partly present):
1. Lycopene <=> delta-Carotene. Reaction R06963. No gene is listed for this step.
2. delta-Carotene <=> alpha-Carotene (R06962, EC 5.5.1.19). Catalysed by lycopene beta-cyclase: crtY.
3. alpha-Carotene <=> Zeinoxanthin. alpha-Carotene + 2 Reduced ferredoxin + H+ + Oxygen <=> Zeinoxanthin + 2 Oxidized ferredoxin + H2O (R07530, EC 1.14.15.24). Catalysed by beta-carotene 3-hydroxylase: HNO53_17320.
4. Zeinoxanthin <=> Lutein. Reaction R07531. No gene is listed for this step.

Further reactions:
* 3-Oxo-OPC8-CoA <=> OPC6-CoA. OPC6-CoA + Acetyl-CoA <=> CoA + 3-Oxo-OPC8-CoA (R07891, EC 2.3.1.16). Catalysed by acetyl-CoA acyltransferase: HNO53_07915, fadA (HNO53_14690).
* 3-Oxo-OPC6-CoA <=> OPC4-CoA. OPC4-CoA + Acetyl-CoA <=> CoA + 3-Oxo-OPC6-CoA (R07895, EC 2.3.1.16). Catalysed by acetyl-CoA acyltransferase: HNO53_07915, fadA.
* 3-Oxo-OPC4-CoA <=> (+)-7-Isojasmonic acid CoA. (+)-7-Isojasmonic acid CoA + Acetyl-CoA <=> CoA + 3-Oxo-OPC4-CoA (R07899, EC 2.3.1.16). Catalysed by acetyl-CoA acyltransferase: HNO53_07915, fadA.
* Acetyl-CoA <=> Acetoacetyl-CoA. 2 Acetyl-CoA <=> CoA + Acetoacetyl-CoA (R00238, EC 2.3.1.16, 2.3.1.9). Catalysed by acetyl-CoA C-acetyltransferase: HNO53_08090, HNO53_19930; acetyl-CoA acyltransferase: HNO53_07915, fadA.
* trans-Anhydromevalonate 5-phosphate <=> Isopentenyl phosphate. trans-Anhydromevalonate 5-phosphate <=> Isopentenyl phosphate + CO2 (R12895, EC 4.1.1.126). Catalysed by flavin prenyltransferase: HNO53_13525.
* 2-Phosphoglycolate <=> Glycolate. 2-Phosphoglycolate + H2O <=> Glycolate + Orthophosphate (R01334, EC 3.1.3.18). Catalysed by phosphoglycolate phosphatase: HNO53_08240, HNO53_14945.
* Glycolate + Oxygen <=> Glyoxylate + Hydrogen peroxide (R00475, EC 1.1.3.15). Catalysed by glycolate dehydrogenase FAD-linked subunit: glcD (HNO53_16850); glycolate dehydrogenase FAD-binding subunit: glcE (HNO53_16855); glycolate dehydrogenase iron-sulfur subunit: glcF (HNO53_16860).
* Hydrogen peroxide <=> Oxygen. 2 Hydrogen peroxide <=> Oxygen + 2 H2O (R00009, EC 1.11.1.6). Catalysed by catalase: katE (HNO53_07365).
* Glycine <=> L-Serine. 5,10-Methylenetetrahydrofolate + Glycine + H2O <=> Tetrahydrofolate + L-Serine (R00945, EC 2.1.2.1). Catalysed by glycine hydroxymethyltransferase: HNO53_01165, HNO53_15895.
* Hydroxypyruvate <=> D-Glycerate. D-Glycerate + NAD+ <=> Hydroxypyruvate + NADH + H+ (R01388, EC 1.1.1.29, 1.1.1.81). Catalysed by glycerate dehydrogenase: HNO53_10030; glyoxylate/hydroxypyruvate reductase: HNO53_16365.
* Hydroxypyruvate <=> D-Glycerate. D-Glycerate + NADP+ <=> Hydroxypyruvate + NADPH + H+ (R01392, EC 1.1.1.79, 1.1.1.81). Catalysed by glyoxylate/hydroxypyruvate reductase: HNO53_16365.
* Glycine <=> Ammonia. Glycine + Tetrahydrofolate + NAD+ <=> 5,10-Methylenetetrahydrofolate + Ammonia + CO2 + NADH + H+ (R01221, EC 1.4.1.27). Catalysed by glycine cleavage system P protein (glycine dehydrogenase): gcvP (HNO53_09735); dihydrolipoyl dehydrogenase: HNO53_03415, lpdA (HNO53_07195); glycine cleavage system H protein: gcvH (HNO53_09740).
* 1,4-Dihydroxy-2-naphthoate + all-trans-Polyprenyl diphosphate <=> Demethylmenaquinol. all-trans-Polyprenyl diphosphate + 1,4-Dihydroxy-2-naphthoate <=> Demethylmenaquinol + Diphosphate + CO2 (R10757, EC 2.5.1.74). Catalysed by 1,4-dihydroxy-2-naphthoate polyprenyltransferase: HNO53_05945.
* Demethylmenaquinol <=> Menaquinol. Demethylmenaquinol + S-Adenosyl-L-methionine <=> Menaquinol + S-Adenosyl-L-homocysteine (R09736, EC 2.1.1.163). Catalysed by demethylmenaquinone methyltransferase / 2-methoxy-6-polyprenyl-1,4-benzoquinol methylase: ubiE.
* D-Fructose 6-phosphate <=> D-Mannose 6-phosphate. D-Mannose 6-phosphate <=> D-Fructose 6-phosphate (R00772, EC 5.3.1.8). Catalysed by mannose-1-phosphate guanylyltransferase / mannose-6-phosphate isomerase: HNO53_09295.
* D-Mannose 6-phosphate <=> D-Mannose 1-phosphate (R01818, EC 5.4.2.8). Catalysed by phosphomannomutase / phosphoglucomutase: HNO53_02265, HNO53_09300.
* D-Mannose 1-phosphate <=> GDP-mannose. GTP + D-Mannose 1-phosphate <=> Diphosphate + GDP-mannose (R00885, EC 2.7.7.13). Catalysed by mannose-1-phosphate guanylyltransferase / mannose-6-phosphate isomerase: HNO53_09295.
* Anthranilate <=> Anthraniloyl-CoA. ATP + Anthranilate + CoA <=> AMP + Diphosphate + Anthraniloyl-CoA (R00982, EC 6.2.1.32). Catalysed by 2-aminobenzoate-CoA ligase: HNO53_15635.
* Anthraniloyl-CoA <=> 2-Methylquinolin-4-ol. Anthraniloyl-CoA + 2 Malonyl-CoA <=> 2-Methylquinolin-4-ol + 3 CO2 + 3 CoA (R12049, EC 2.3.1.-). Catalysed by acyl carrier protein: acpP (HNO53_08280).
* Indoleglycerol phosphate <=> Indole. Indoleglycerol phosphate <=> Indole + D-Glyceraldehyde 3-phosphate (R02340, EC 4.2.1.20). Catalysed by tryptophan synthase alpha chain: HNO53_03915, HNO53_13225; tryptophan synthase beta chain: trpB.
* L-Methionine <=> S-Adenosyl-L-methionine. Orthophosphate + Diphosphate + S-Adenosyl-L-methionine <=> ATP + L-Methionine + H2O (R00177, EC 2.5.1.6). Catalysed by S-adenosylmethionine synthetase: HNO53_01785, HNO53_09345.
* dTDP-4-dehydro-beta-L-rhamnose <=> dTDP-L-rhamnose. dTDP-L-rhamnose + NADP+ <=> dTDP-4-dehydro-beta-L-rhamnose + NADPH + H+ (R02777, EC 1.1.1.133). Catalysed by dTDP-4-dehydrorhamnose reductase: HNO53_18505.
* Canthaxanthin <=> Phoenicoxanthin. Canthaxanthin + 2 Reduced ferredoxin + H+ + Oxygen <=> Phoenicoxanthin + 2 Oxidized ferredoxin + H2O (R07568, EC 1.14.15.24). Catalysed by beta-carotene 3-hydroxylase: HNO53_17320.
* Phoenicoxanthin <=> Astaxanthin. Phoenicoxanthin + 2 Reduced ferredoxin + H+ + Oxygen <=> Astaxanthin + 2 Oxidized ferredoxin + H2O (R07572, EC 1.14.15.24). Catalysed by beta-carotene 3-hydroxylase: HNO53_17320.
* L-Arogenate <=> L-Tyrosine. L-Arogenate + NAD+ <=> L-Tyrosine + CO2 + NADH + H+ (R00732, EC 1.3.1.43). Catalysed by cyclohexadieny/prephenate dehydrogenase / 3-phosphoshikimate 1-carboxyvinyltransferase: HNO53_09115.
* Siroheme <=> 12,18-Didecarboxysiroheme. Siroheme <=> 12,18-Didecarboxysiroheme + 2 CO2 (R12000, EC 4.1.1.111). Catalysed by siroheme decarboxylase: HNO53_00930, HNO53_00935, HNO53_00940, HNO53_00945.
* L-Arogenate <=> L-Phenylalanine. L-Arogenate <=> L-Phenylalanine + H2O + CO2 (R00691, EC 4.2.1.51). Catalysed by chorismate mutase / prephenate dehydratase: pheA.
* L-Glutamate + L-Cysteine => gamma-L-Glutamyl-L-cysteine. ATP + L-Glutamate + L-Cysteine <=> ADP + Orthophosphate + gamma-L-Glutamyl-L-cysteine (R00894, EC 6.3.2.2). Catalysed by glutamate---cysteine ligase: HNO53_15685.
* L-Histidine => Hercynine. L-Histidine + 3 S-Adenosyl-L-methionine + H+ <=> Hercynine + 3 S-Adenosyl-L-homocysteine (R01169, EC 2.1.1.44). Catalysed by L-histidine Nalpha-methyltransferase: egtD (HNO53_07830).
* trans,trans-Farnesyl diphosphate <=> di-trans,poly-cis-Undecaprenyl diphosphate. trans,trans-Farnesyl diphosphate + 8 Isopentenyl diphosphate <=> di-trans,poly-cis-Undecaprenyl diphosphate + 8 Diphosphate (R06447, EC 2.5.1.31). Catalysed by undecaprenyl diphosphate synthase: uppS (HNO53_02415).
* trans,trans-Farnesyl diphosphate <=> all-trans-Octaprenyl diphosphate. trans,trans-Farnesyl diphosphate + 5 Isopentenyl diphosphate <=> all-trans-Octaprenyl diphosphate + 5 Diphosphate (R09248, EC 2.5.1.90). Catalysed by octaprenyl-diphosphate synthase: ispB (HNO53_18415).
* Acyl-carrier protein + Malonyl-CoA <=> Malonyl-[acyl-carrier protein]. Malonyl-CoA + Acyl-carrier protein <=> CoA + Malonyl-[acyl-carrier protein] (R01626, EC 2.3.1.39). Catalysed by [acyl-carrier-protein] S-malonyltransferase: fabD (HNO53_08270).
* Acetyl-CoA <=> Malonyl-CoA. ATP + Acetyl-CoA + HCO3- <=> ADP + Orthophosphate + Malonyl-CoA (R00742, EC 6.4.1.2). Catalysed by acetyl-CoA carboxylase, biotin carboxylase subunit: accC (HNO53_13560); acetyl-CoA carboxylase carboxyl transferase subunit alpha: accA (HNO53_02475); acetyl-CoA carboxylase carboxyl transferase subunit beta: HNO53_13220; acetyl-CoA carboxylase biotin carboxyl carrier protein: HNO53_13555.
* Acetaldehyde <=> Acetate. Acetaldehyde + NAD+ + H2O <=> Acetate + NADH + H+ (R00710, EC 1.2.1.3). Catalysed by aldehyde dehydrogenase (NAD+): HNO53_09495, HNO53_21125; alcohol / (R,R)-butanediol / aldehyde dehydrogenase: HNO53_05865.
* Acetate <=> Acetyl-CoA. ATP + Acetate + CoA <=> AMP + Diphosphate + Acetyl-CoA (R00235, EC 6.2.1.1). Catalysed by acetyl-CoA synthetase: acs (HNO53_04305), HNO53_08100.
* Propanoyl-CoA + Acetyl-CoA <=> 2-Methylacetoacetyl-CoA. Propanoyl-CoA + Acetyl-CoA <=> CoA + 2-Methylacetoacetyl-CoA (R00927, EC 2.3.1.16). Catalysed by acetyl-CoA acyltransferase: HNO53_07915, fadA.
* Acetaldehyde <=> Acetate. Acetaldehyde + NADP+ + H2O <=> Acetate + NADPH + H+ (R00711, EC 1.2.1.-). Catalysed by aldehyde dehydrogenase: HNO53_16490.
* Malonyl-CoA <=> Dodecanoyl-[acyl-carrier protein]. Malonyl-CoA + Acetyl-CoA <=> Dodecanoyl-[acyl-carrier protein] (R11671). Catalysed by 3-oxoacyl-[acyl-carrier protein] reductase: HNO53_01485, HNO53_03810, fabG (HNO53_08275), HNO53_09545, HNO53_11775; [acyl-carrier-protein] S-malonyltransferase: fabD.
* 4-Hydroxybenzoyl-CoA <=> 4-Hydroxybenzoate. 4-Hydroxybenzoyl-CoA + H2O <=> 4-Hydroxybenzoate + CoA (R01301, EC 3.1.2.23). Catalysed by 4-hydroxybenzoyl-CoA thioesterase: ybgC (HNO53_10060), HNO53_15665.
* L-Aspartate <=> Oxaloacetate. L-Aspartate + 2-Oxoglutarate <=> Oxaloacetate + L-Glutamate (R00355, EC 2.6.1.1). Catalysed by aspartate aminotransferase: HNO53_13150.
* Oxaloacetate <=> Phosphoenolpyruvate. ATP + Oxaloacetate <=> ADP + Phosphoenolpyruvate + CO2 (R00341, EC 4.1.1.49). Catalysed by phosphoenolpyruvate carboxykinase (ATP): HNO53_15715.
* Pyruvate <=> Phosphoenolpyruvate. ATP + Pyruvate + H2O <=> AMP + Phosphoenolpyruvate + Orthophosphate (R00199, EC 2.7.9.2). Catalysed by pyruvate, water dikinase: ppsA (HNO53_11245).
* Pyruvate <=> Phosphoenolpyruvate. ATP + Pyruvate <=> ADP + Phosphoenolpyruvate (R00200, EC 2.7.1.40). Catalysed by pyruvate kinase: pyk (HNO53_20140).
* Pyruvate <=> Acetyl-CoA. Pyruvate + CoA + NAD+ <=> Acetyl-CoA + CO2 + NADH + H+ (R00209, EC 1.2.1.104). Catalysed by pyruvate dehydrogenase E1 component: aceE (HNO53_04260); dihydrolipoyl dehydrogenase: HNO53_03415, lpdA; pyruvate dehydrogenase E2 component (dihydrolipoyllysine-residue acetyltransferase): aceF (HNO53_04265), HNO53_11940.
* 4-Coumarate <=> 4-Hydroxystyrene. 4-Coumarate <=> 4-Hydroxystyrene + CO2 (R02952, EC 4.1.1.102). Catalysed by flavin prenyltransferase: HNO53_13525.
* Sinapyl alcohol <=> Syringyl lignin (R03919, EC 1.11.1.21). Catalysed by catalase-peroxidase: katG (HNO53_06585), katG (HNO53_12185).
* L-Tyrosine <=> 3-(4-Hydroxyphenyl)pyruvate. L-Tyrosine + 2-Oxoglutarate <=> 3-(4-Hydroxyphenyl)pyruvate + L-Glutamate (R00734, EC 2.6.1.1, 2.6.1.9). Catalysed by aspartate aminotransferase: HNO53_13150; histidinol-phosphate aminotransferase: HNO53_10855, HNO53_19775.
* Coniferyl alcohol <=> Guaiacyl lignin (R02596, EC 1.11.1.21). Catalysed by catalase-peroxidase: katG.
* 4-Coumaryl alcohol <=> p-Hydroxyphenyl lignin (R04007, EC 1.11.1.21). Catalysed by catalase-peroxidase: katG.
* all-trans-Neurosporene <=> beta-Zeacarotene (R04801, EC 5.5.1.19). Catalysed by lycopene beta-cyclase: crtY.
* Dimethylallyl diphosphate <=> tRNA containing 6-isopentenyladenosine. Dimethylallyl diphosphate + tRNA adenine <=> Diphosphate + tRNA containing 6-isopentenyladenosine (R01122, EC 2.5.1.75). Catalysed by tRNA dimethylallyltransferase: miaA (HNO53_15260).
* Dimethylallyl diphosphate <=> 1-Hydroxy-2-methyl-2-butenyl 4-diphosphate. Dimethylallyl diphosphate + 2 Oxidized ferredoxin + H2O <=> 1-Hydroxy-2-methyl-2-butenyl 4-diphosphate + 2 Reduced ferredoxin + 2 H+ (R08210, EC 1.17.7.4). Catalysed by 4-hydroxy-3-methylbut-2-en-1-yl diphosphate reductase: ispH.
* Menaquinone <=> Menaquinol. Menaquinone + H+ + NADH <=> Menaquinol + NAD+ (R02964, EC 1.6.5.2). Catalysed by NAD(P)H dehydrogenase (quinone): HNO53_03555; NAD(P)H dehydrogenase (quinone): wrbA (HNO53_10300), wrbA (HNO53_16985).
* 2,3-Dihydroxybenzoate <=> Enterochelin. 6 ATP + 3 2,3-Dihydroxybenzoate + 3 L-Serine <=> Enterochelin + 6 AMP + 6 Diphosphate (R07644, EC 6.3.2.14). Catalysed by enterobactin synthetase component D / holo-[acyl-carrier protein] synthase: HNO53_14905.
* Phylloquinol <=> Phylloquinone. Phylloquinone + NADH + H+ <=> Phylloquinol + NAD+ (R03816, EC 1.6.5.2). Catalysed by NAD(P)H dehydrogenase (quinone): HNO53_03555; NAD(P)H dehydrogenase (quinone): wrbA.
* L-Valine <=> 3-Methyl-2-oxobutanoic acid. L-Valine + Pyruvate <=> 3-Methyl-2-oxobutanoic acid + L-Alanine (R01215, EC 2.6.1.66). Catalysed by alanine-synthesizing transaminase: HNO53_07600.
* L-Valine <=> 3-Methyl-2-oxobutanoic acid. L-Valine + H2O + NAD+ <=> 3-Methyl-2-oxobutanoic acid + Ammonia + NADH + H+ (R01434, EC 1.4.1.9). Catalysed by leucine dehydrogenase: HNO53_10010.
* L-Isoleucine <=> (S)-3-Methyl-2-oxopentanoic acid. L-Isoleucine + NAD+ + H2O <=> (S)-3-Methyl-2-oxopentanoic acid + Ammonia + NADH + H+ (R02196, EC 1.4.1.9). Catalysed by leucine dehydrogenase: HNO53_10010.
* 2-Oxoglutarate <=> Succinyl-CoA. 2-Oxoglutarate + CoA + NAD+ <=> Succinyl-CoA + CO2 + NADH + H+ (R08549, EC 1.2.1.105). Catalysed by 2-oxoglutarate dehydrogenase E1 component: HNO53_07185; dihydrolipoyl dehydrogenase: HNO53_03415, lpdA; 2-oxoglutarate dehydrogenase E2 component (dihydrolipoamide succinyltransferase): odhB (HNO53_07190).
* L-Glutamate <=> 2-Oxoglutarate. 2 L-Glutamate + NADP+ <=> L-Glutamine + 2-Oxoglutarate + NADPH + H+ (R00114, EC 1.4.1.13). Catalysed by glutamate synthase (NADPH) large chain: gltB (HNO53_02665); glutamate synthase (NADPH) small chain: HNO53_02670.
* L-Glutamate <=> L-Glutamyl 5-phosphate. ATP + L-Glutamate <=> ADP + L-Glutamyl 5-phosphate (R00239, EC 2.7.2.11). Catalysed by glutamate 5-kinase: HNO53_18395.
* L-Glutamate <=> N-Acetyl-L-glutamate. Acetyl-CoA + L-Glutamate <=> CoA + N-Acetyl-L-glutamate (R00259, EC 2.3.1.1). Catalysed by glutamate N-acetyltransferase / amino-acid N-acetyltransferase: argJ (HNO53_08150); amino-acid N-acetyltransferase: argA (HNO53_02900).
* N-Acetyl-L-glutamate <=> N-Acetyl-L-glutamate 5-phosphate. ATP + N-Acetyl-L-glutamate <=> ADP + N-Acetyl-L-glutamate 5-phosphate (R02649, EC 2.7.2.8). Catalysed by acetylglutamate kinase: argB (HNO53_02260).
* L-Glutamate + L-Aspartate 4-semialdehyde <=> 2-Oxoglutarate + L-2,4-Diaminobutanoate (R06977, EC 2.6.1.76). Catalysed by diaminobutyrate-2-oxoglutarate transaminase: ectB (HNO53_10195).
* Uroporphyrinogen I <=> Coproporphyrinogen I. Uroporphyrinogen I <=> Coproporphyrinogen I + 4 CO2 (R04972, EC 4.1.1.37). Catalysed by uroporphyrinogen decarboxylase: hemE.
* Protoporphyrin <=> Magnesium protoporphyrin. ATP + Protoporphyrin + Magnesium cation + H2O <=> ADP + Orthophosphate + Magnesium protoporphyrin + 2 H+ (R03877, EC 6.6.1.1). Catalysed by magnesium chelatase subunit I: HNO53_14335.
* Heme <=> Heme O. Heme + H2O + trans,trans-Farnesyl diphosphate <=> Heme O + Diphosphate (R07411, EC 2.5.1.141). Catalysed by heme o synthase: HNO53_09660.
* Heme O <=> Heme A. Heme O + H2O + 2 Acceptor <=> Heme A + 2 Reduced acceptor (R07412, EC 1.17.99.9). Catalysed by heme a synthase: HNO53_09655.
* 3-Phospho-D-glycerate <=> 3-Phospho-D-glyceroyl phosphate. ATP + 3-Phospho-D-glycerate <=> ADP + 3-Phospho-D-glyceroyl phosphate (R01512, EC 2.7.2.3). Catalysed by phosphoglycerate kinase: HNO53_01755.
* 3-Phospho-D-glycerate <=> 3-Phosphonooxypyruvate. 3-Phospho-D-glycerate + NAD+ <=> 3-Phosphonooxypyruvate + NADH + H+ (R01513, EC 1.1.1.95). Catalysed by D-3-phosphoglycerate dehydrogenase / 2-oxoglutarate reductase: serA (HNO53_00420).
* L-Serine <=> Pyruvate. L-Serine <=> Pyruvate + Ammonia (R00220, EC 4.3.1.17, 4.3.1.19). Catalysed by L-serine dehydratase: HNO53_04905; threonine dehydratase: ilvA (HNO53_00095), HNO53_08930, eutB (HNO53_16280).
* L-Serine <=> O-Phospho-L-serine. O-Phospho-L-serine + H2O <=> L-Serine + Orthophosphate (R00582, EC 3.1.3.3). Catalysed by phosphoserine phosphatase: serB (HNO53_15360).
* O-Phospho-L-serine <=> 3-Phosphonooxypyruvate. O-Phospho-L-serine + 2-Oxoglutarate <=> 3-Phosphonooxypyruvate + L-Glutamate (R04173, EC 2.6.1.52). Catalysed by phosphoserine aminotransferase: serC (HNO53_09105), serC (HNO53_16545).
* L-Cystathionine <=> L-Homocysteine. L-Cystathionine + H2O <=> L-Homocysteine + Ammonia + Pyruvate (R01286, EC 4.4.1.13). Catalysed by cysteine-S-conjugate beta-lyase: HNO53_02030.
* L-Homocysteine <=> L-Methionine. 5-Methyltetrahydrofolate + L-Homocysteine <=> Tetrahydrofolate + L-Methionine (R00946, EC 2.1.1.13). Catalysed by 5-methyltetrahydrofolate--homocysteine methyltransferase: metH (HNO53_10265).
* 2-(2'-Methylthio)ethylmalic acid <=> 3-(2'-Methylthio)ethylmalic acid (R08620, EC 4.2.1.170). Catalysed by 3-isopropylmalate/(R)-2-methylmalate dehydratase large subunit: leuC.
* 2-Oxo-5-methylthiopentanoic acid <=> Homomethionine. 2-Oxo-5-methylthiopentanoic acid + L-Amino acid <=> Homomethionine + 2-Oxo acid (R08622, EC 2.6.1.-). Catalysed by branched-chain amino acid aminotransferase: HNO53_11805, HNO53_18205.
* L-Homocysteine <=> L-Methionine. 5-Methyltetrahydropteroyltri-L-glutamate + L-Homocysteine <=> Tetrahydropteroyltri-L-glutamate + L-Methionine (R04405, EC 2.1.1.14). Catalysed by 5-methyltetrahydropteroyltriglutamate--homocysteine methyltransferase: metE (HNO53_18290).
* D-Glycerate <=> 2-Phospho-D-glycerate. D-Glycerate + ATP <=> 2-Phospho-D-glycerate + ADP (R08572, EC 2.7.1.165). Catalysed by glycerate 2-kinase: HNO53_16735.
* 2-Phospho-D-glycerate <=> Phosphoenolpyruvate. 2-Phospho-D-glycerate <=> Phosphoenolpyruvate + H2O (R00658, EC 4.2.1.11). Catalysed by enolase 1/2/3: eno (HNO53_02690).
* 2-Phospho-D-glycerate <=> 3-Phospho-D-glycerate (R01518, EC 5.4.2.12). Catalysed by 2,3-bisphosphoglycerate-independent phosphoglycerate mutase: HNO53_00145.
* Ammonia <=> L-Glutamine. L-Glutamine + H2O <=> L-Glutamate + Ammonia (R00256, EC 3.5.1.2, 6.3.5.5). Catalysed by glutaminase: glsB (HNO53_21050); carbamoyl-phosphate synthase large subunit: carB; carbamoyl-phosphate synthase small subunit: carA.
* L-Proline <=> (S)-1-Pyrroline-5-carboxylate. L-Proline + NAD+ <=> (S)-1-Pyrroline-5-carboxylate + NADH + H+ (R01248, EC 1.5.1.2). Catalysed by pyrroline-5-carboxylate reductase: HNO53_19840.
* L-Proline <=> (S)-1-Pyrroline-5-carboxylate. L-Proline + NADP+ <=> (S)-1-Pyrroline-5-carboxylate + NADPH + H+ (R01251, EC 1.5.1.2). Catalysed by pyrroline-5-carboxylate reductase: HNO53_19840.
* L-Proline <=> (S)-1-Pyrroline-5-carboxylate. L-Proline + Quinone <=> (S)-1-Pyrroline-5-carboxylate + Hydroquinone (R01253, EC 1.5.5.2). Catalysed by RHH-type transcriptional regulator, proline utilization regulon repressor / proline dehydrogenase / delta 1-pyrroline-5-carboxylate dehydrogenase: putA (HNO53_01195), putA (HNO53_14520).
* ATP + Glycerol <=> ADP + sn-Glycerol 3-phosphate (R00847, EC 2.7.1.30). Catalysed by glycerol kinase: glpK (HNO53_11495).
* Links D-Glyceraldehyde and D-Glycerate. D-Glyceraldehyde + NAD+ + H2O <=> D-Glycerate + NADH + H+ (R01752, EC 1.2.1.3). Catalysed by aldehyde dehydrogenase (NAD+): HNO53_09495, HNO53_21125.
